Photobacterium_sp_A22_bc66_testmultiplegenomes (TheMEMOLab/SalmonMicrobialGenomeAtlas_SMGA): Exchange/demand reaction
Organism: an organism or community that the file does not name
138 reactions and 107 genes.

reaction | equation | compartment | EC | gene rule | PMID
Demand for ATP, Cytosolic | ATP + Water => ADP + proton + hydrogenphosphate | cytosol | - | - | -
DNA replication | => DNA replication | cytosol | - | (Photobacterium_sp._A22_bc66__testmultiplegenomes.RAST.CDS.1047 or Photobacterium_sp._A22_bc66__testmultiplegenomes.RAST.CDS.4928 or Photobacterium_sp._A22_bc66__testmultiplegenomes.RAST.CDS.1046) or (Photobacterium_sp._A22_bc66__testmultiplegenomes.RAST.CDS.382 and Photobacterium_sp._A22_bc66__testmultiplegenomes.RAST.CDS.1017 and Photobacterium_sp._A22_bc66__testmultiplegenomes.RAST.CDS.1504 and (Photobacterium_sp._A22_bc66__testmultiplegenomes.RAST.CDS.1480 or Photobacterium_sp._A22_bc66__testmultiplegenomes.RAST.CDS.1481) and Photobacterium_sp._A22_bc66__testmultiplegenomes.RAST.CDS.592 and Photobacterium_sp._A22_bc66__testmultiplegenomes.RAST.CDS.2824 and Photobacterium_sp._A22_bc66__testmultiplegenomes.RAST.CDS.1078 and Photobacterium_sp._A22_bc66__testmultiplegenomes.RAST.CDS.708 and Photobacterium_sp._A22_bc66__testmultiplegenomes.RAST.CDS.3016 and Photobacterium_sp._A22_bc66__testmultiplegenomes.RAST.CDS.383 and Photobacterium_sp._A22_bc66__testmultiplegenomes.RAST.CDS.385) or Photobacterium_sp._A22_bc66__testmultiplegenomes.RAST.CDS.2401 or Photobacterium_sp._A22_bc66__testmultiplegenomes.RAST.CDS.3367 or Photobacterium_sp._A22_bc66__testmultiplegenomes.RAST.CDS.3504 or Photobacterium_sp._A22_bc66__testmultiplegenomes.RAST.CDS.10 | -
Protein biosynthesis | => Protein biosynthesis | cytosol | - | (Photobacterium_sp._A22_bc66__testmultiplegenomes.RAST.CDS.762 and Photobacterium_sp._A22_bc66__testmultiplegenomes.RAST.CDS.689 and Photobacterium_sp._A22_bc66__testmultiplegenomes.RAST.CDS.669 and Photobacterium_sp._A22_bc66__testmultiplegenomes.RAST.CDS.126 and Photobacterium_sp._A22_bc66__testmultiplegenomes.RAST.CDS.662 and Photobacterium_sp._A22_bc66__testmultiplegenomes.RAST.CDS.667 and Photobacterium_sp._A22_bc66__testmultiplegenomes.RAST.CDS.675 and Photobacterium_sp._A22_bc66__testmultiplegenomes.RAST.CDS.676 and Photobacterium_sp._A22_bc66__testmultiplegenomes.RAST.CDS.3376 and Photobacterium_sp._A22_bc66__testmultiplegenomes.RAST.CDS.3404 and Photobacterium_sp._A22_bc66__testmultiplegenomes.RAST.CDS.670 and Photobacterium_sp._A22_bc66__testmultiplegenomes.RAST.CDS.1850 and Photobacterium_sp._A22_bc66__testmultiplegenomes.RAST.CDS.377 and Photobacterium_sp._A22_bc66__testmultiplegenomes.RAST.CDS.1859 and Photobacterium_sp._A22_bc66__testmultiplegenomes.RAST.CDS.1849 and Photobacterium_sp._A22_bc66__testmultiplegenomes.RAST.CDS.541 and Photobacterium_sp._A22_bc66__testmultiplegenomes.RAST.CDS.663 and Photobacterium_sp._A22_bc66__testmultiplegenomes.RAST.CDS.329 and Photobacterium_sp._A22_bc66__testmultiplegenomes.RAST.CDS.542 and Photobacterium_sp._A22_bc66__testmultiplegenomes.RAST.CDS.657 and Photobacterium_sp._A22_bc66__testmultiplegenomes.RAST.CDS.593 and Photobacterium_sp._A22_bc66__testmultiplegenomes.RAST.CDS.944 and Photobacterium_sp._A22_bc66__testmultiplegenomes.RAST.CDS.3145 and (Photobacterium_sp._A22_bc66__testmultiplegenomes.RAST.CDS.1028 or Photobacterium_sp._A22_bc66__testmultiplegenomes.RAST.CDS.684) and Photobacterium_sp._A22_bc66__testmultiplegenomes.RAST.CDS.2915 and Photobacterium_sp._A22_bc66__testmultiplegenomes.RAST.CDS.678 and (Photobacterium_sp._A22_bc66__testmultiplegenomes.RAST.CDS.3401 or Photobacterium_sp._A22_bc66__testmultiplegenomes.RAST.CDS.3400) and Photobacterium_sp._A22_bc66__testmultiplegenomes.RAST.CDS.2861 and Photobacterium_sp._A22_bc66__testmultiplegenomes.RAST.CDS.2834 and Photobacterium_sp._A22_bc66__testmultiplegenomes.RAST.CDS.2858 and Photobacterium_sp._A22_bc66__testmultiplegenomes.RAST.CDS.687 and Photobacterium_sp._A22_bc66__testmultiplegenomes.RAST.CDS.672 and Photobacterium_sp._A22_bc66__testmultiplegenomes.RAST.CDS.124 and Photobacterium_sp._A22_bc66__testmultiplegenomes.RAST.CDS.673 and Photobacterium_sp._A22_bc66__testmultiplegenomes.RAST.CDS.208 and Photobacterium_sp._A22_bc66__testmultiplegenomes.RAST.CDS.682 and Photobacterium_sp._A22_bc66__testmultiplegenomes.RAST.CDS.1080 and Photobacterium_sp._A22_bc66__testmultiplegenomes.RAST.CDS.763 and Photobacterium_sp._A22_bc66__testmultiplegenomes.RAST.CDS.2931 and Photobacterium_sp._A22_bc66__testmultiplegenomes.RAST.CDS.677 and Photobacterium_sp._A22_bc66__testmultiplegenomes.RAST.CDS.49 and Photobacterium_sp._A22_bc66__testmultiplegenomes.RAST.CDS.680 and Photobacterium_sp._A22_bc66__testmultiplegenomes.RAST.CDS.8 and Photobacterium_sp._A22_bc66__testmultiplegenomes.RAST.CDS.666 and Photobacterium_sp._A22_bc66__testmultiplegenomes.RAST.CDS.123 and Photobacterium_sp._A22_bc66__testmultiplegenomes.RAST.CDS.48 and Photobacterium_sp._A22_bc66__testmultiplegenomes.RAST.CDS.3465 and Photobacterium_sp._A22_bc66__testmultiplegenomes.RAST.CDS.664 and (Photobacterium_sp._A22_bc66__testmultiplegenomes.RAST.CDS.1858 or Photobacterium_sp._A22_bc66__testmultiplegenomes.RAST.CDS.1854) and (Photobacterium_sp._A22_bc66__testmultiplegenomes.RAST.CDS.5078 or Photobacterium_sp._A22_bc66__testmultiplegenomes.RAST.CDS.626) and Photobacterium_sp._A22_bc66__testmultiplegenomes.RAST.CDS.1638 and Photobacterium_sp._A22_bc66__testmultiplegenomes.RAST.CDS.665 and Photobacterium_sp._A22_bc66__testmultiplegenomes.RAST.CDS.679 and Photobacterium_sp._A22_bc66__testmultiplegenomes.RAST.CDS.207 and Photobacterium_sp._A22_bc66__testmultiplegenomes.RAST.CDS.2966 and Photobacterium_sp._A22_bc66__testmultiplegenomes.RAST.CDS.930 and Photobacterium_sp._A22_bc66__testmultiplegenomes.RAST.CDS.674 and Photobacterium_sp._A22_bc66__testmultiplegenomes.RAST.CDS.947 and Photobacterium_sp._A22_bc66__testmultiplegenomes.RAST.CDS.3248 and Photobacterium_sp._A22_bc66__testmultiplegenomes.RAST.CDS.1847 and Photobacterium_sp._A22_bc66__testmultiplegenomes.RAST.CDS.681 and Photobacterium_sp._A22_bc66__testmultiplegenomes.RAST.CDS.668 and Photobacterium_sp._A22_bc66__testmultiplegenomes.RAST.CDS.1002 and Photobacterium_sp._A22_bc66__testmultiplegenomes.RAST.CDS.656 and Photobacterium_sp._A22_bc66__testmultiplegenomes.RAST.CDS.3423 and Photobacterium_sp._A22_bc66__testmultiplegenomes.RAST.CDS.3505 and Photobacterium_sp._A22_bc66__testmultiplegenomes.RAST.CDS.686 and Photobacterium_sp._A22_bc66__testmultiplegenomes.RAST.CDS.671 and Photobacterium_sp._A22_bc66__testmultiplegenomes.RAST.CDS.389 and Photobacterium_sp._A22_bc66__testmultiplegenomes.RAST.CDS.390 and Photobacterium_sp._A22_bc66__testmultiplegenomes.RAST.CDS.685) or Photobacterium_sp._A22_bc66__testmultiplegenomes.RAST.CDS.1019 or Photobacterium_sp._A22_bc66__testmultiplegenomes.RAST.CDS.2398 or Photobacterium_sp._A22_bc66__testmultiplegenomes.RAST.CDS.209 or Photobacterium_sp._A22_bc66__testmultiplegenomes.RAST.CDS.206 | -
RNA transcription | => RNA transcription | cytosol | - | Photobacterium_sp._A22_bc66__testmultiplegenomes.RAST.CDS.376 and Photobacterium_sp._A22_bc66__testmultiplegenomes.RAST.CDS.1298 and Photobacterium_sp._A22_bc66__testmultiplegenomes.RAST.CDS.11 and (Photobacterium_sp._A22_bc66__testmultiplegenomes.RAST.CDS.204 or Photobacterium_sp._A22_bc66__testmultiplegenomes.RAST.CDS.203 or Photobacterium_sp._A22_bc66__testmultiplegenomes.RAST.CDS.205) and Photobacterium_sp._A22_bc66__testmultiplegenomes.RAST.CDS.3380 and (Photobacterium_sp._A22_bc66__testmultiplegenomes.RAST.CDS.203 or Photobacterium_sp._A22_bc66__testmultiplegenomes.RAST.CDS.204 or Photobacterium_sp._A22_bc66__testmultiplegenomes.RAST.CDS.205) and Photobacterium_sp._A22_bc66__testmultiplegenomes.RAST.CDS.688 and Photobacterium_sp._A22_bc66__testmultiplegenomes.RAST.CDS.905 | -
Boundary reactions, cytosol, leaves the system: 5-deoxyribose; Hydroquinone; KDO(2)-lipid IV(A) with laurate.
Boundary reactions, cytosol, both ways: 4,5-dihydroxy-2,3-pentanedione; Produced biomass.
Boundary reactions, extracellular space, both ways: 2-Hydroxyphenylacetate; Acetate; Acetaldehyde; N-acetyl-D-glucosamine; Adenosylcobalamin; D-alanine; L-alanine; D-Alanyl-D-alanine; L-alanyl-L-aspartate; L-alanyl-L-glutamine; L-alanyl-L-glutamate; L-alanylglycine; L-alanyl-L-histidine; L-alanyl-L-leucine; L-alanyl-L-threonine; Allantoin; L-arabinose; Arbutin; L-arginine; L-aspartate; Biotin; calcium(2+); Cob(I)alamin; Cadmium; cellobiose; L-cysteinylglycine; Choline; N,N-diacetylchitobiose; Citrate; Chloride; Carbon dioxide; Co2+; cytosine; Cu2+; Deoxycytidine; Ethanol; Fe2+; Fe3+; Folate; Formate; D-Fructose; L-Fucose 1-phosphate; Fumarate; D-Glucose 6-phosphate; D-Galactose; galactitol; D-Glucosamine; D-glucose; L-glutamine; L-glutamate; Glycyl-L-asparagine; Glycyl-L-aspartate; glycine betaine; Glycerol; Glycerol 3-phosphate; Gly-Cys; Glycyl-L-glutamine; Glycyl-L-glutamate; Glycylleucine; Glycyl-L-methionine; Glycylphenylalanine; Glycylproline; Glycyl-L-tyrosine; proton; Water; Hexadecanoate (n-C16:0); Hg2+; L-histidine; Hypoxanthine; L-isoleucine; Indole; myo-inositol; potassium; D-lactate; L-lactate; L-lysine; L-malate; Maltose; Maltohexaose; maltotriose; D-Mannose; D-Mannose 6-phosphate; mannotriose (beta-1,4); Melibiose; D-Methionine; L-methionine; L-methionyl-L-alanine; L-methionine-R-sulfoxide; L-Methionine Sulfoxide; magnesium; Mn2+; D-Mannitol; Sodium; Ammonium; nickel; NMN; O2; octadecanoate (n-C18:0); Ornithine; oxalate(2-); Lead; L-phenylalanine; Protoheme; hydrogenphosphate; (R)-Pantothenate; Diphosphate; Phenylpropanoate; L-proline; Putrescine; D-ribose; Riboflavin; Salicin; D-glucitol; L-serine; Siroheme; sulfate; Spermidine; Succinate; Sucrose; Thiamin; Trehalose; L-tryptophan; tetradecanoate (n-C14:0); L-tyrosine; uracil; L-valine; Xanthine; aldehydo-D-xylose; Zinc.